ModelinRefCondition_e4p (SystemsBioinformatics/cbmpy): Porphyrin and chlorophyll metabolism
Organism: an organism or community that the file does not name
19 reactions.
The model file names no subsystems; reactions are grouped by the subsystem or pathway that their identifiers have in BiGG, VMH, KEGG or MetaCyc, so a group may be only a fragment of its pathway.

1. precorrin-6A reductase (PC6AR), EC 1.3.1.54
   H+ + NADPH + Precorrin 6A -> NADP+ + Precorrin 6B  (cytosol)

2. precorrin-6Y C5,15-methyltransferase (decarboxylating) (PC6YM), EC 2.1.1.132
   2 S-Adenosyl-L-methionine + Precorrin 6B -> 2 H+ + CO2 + 2 S-Adenosyl-L-homocysteine + Precorrin 8  (cytosol)

3. Hydrogenobyrinate  <=> Hydrogenobyrinate a,c diamide (R05224)
   2 ATP + H2O + 2 L-Glutamine + Reduced ferredoxin + Hydrogenobyrinate -> 2 ADP + H+ + Diphosphate + 2 L-Glutamate + Oxidized ferredoxin + Hydrogenobyrinate a,c diamide  (cytosol)

4. chlorophyll a synthase (CHPHYS), EC 2.5.1.62
   H+ + Chlorophyllide a + Phytyl diphosphate -> Diphosphate + Chlorophyll a  (cytosol)

5. precorrin-2 C20-methyltransferase (PC20M), EC 2.1.1.130
   S-Adenosyl-L-methionine + dihydrosirohydrochlorin -> H+ + S-Adenosyl-L-homocysteine + Precorrin 3 A  (cytosol)

6. Precorrin 3A + Oxygen <=> Precorrin 3B (R05217)
   H+ + 0.5 O2 + Precorrin 3 A -> Precorrin 3B  (cytosol)

7. precorrin-3B C17-methyltransferase (PC17M), EC 2.1.1.131
   S-Adenosyl-L-methionine + Precorrin 3B -> 3 H+ + S-Adenosyl-L-homocysteine + Precorrin 4  (cytosol)

8. precorrin-4 C11-methyltransferase (PC11M), EC 2.1.1.133
   S-Adenosyl-L-methionine + Precorrin 4 -> H+ + S-Adenosyl-L-homocysteine + Precorrin 5  (cytosol)

9. cob(I)yrinic acid a,c-diamide adenosyltransferase (CYRDAAT), EC 2.5.1.17
   ATP + H+ + Cob(I)yrinate a,c diamide -> Adenosyl cobyrinate diamide + Inorganic triphosphate  (cytosol)

10. uroporphyrinogen decarboxylase (uroporphyrinogen I) (UPPDC2), EC 4.1.1.37
   4 H+ + Uroporphyrinogen I -> 4 CO2 + Coproporphyrinogen I  (cytosol)

11. Mg-protoporphyrin IX magnesium-lyase (MPML), EC 6.6.1.1
   ATP + H2O + Protoporphyrin + magnesium <-> ADP + 3 H+ + Phosphate + Magnesium protoporphyrin  (cytosol)

12. S-adenosyl-L-methionine_magnesium-protoporphyrin-IX O-methyltransferase (MPOMT), EC 2.1.1.11
   S-Adenosyl-L-methionine + Magnesium protoporphyrin -> S-Adenosyl-L-homocysteine + Magnesium protoporphyrin monomethyl ester  (cytosol)

13. magnesium-protoporphyrin-IX 13-monomethyl ester,NADPH_h2o oxidoreductase (hydroxylating) (MPOMC2)
   H2O + NADP+ + Magnesium protoporphyrin monomethyl ester -> H+ + NADPH + 13(1)-Hydroxy-magnesium-protoporphyrin IX 13-monomethyl ester  (cytosol)

14. magnesium-protoporphyrin-IX 13-monomethyl ester,NADPH_oxygen oxidoreductase (hydroxylating) (MPOMMM), EC 1.14.13.81
   H+ + O2 + NADPH + 13(1)-Hydroxy-magnesium-protoporphyrin IX 13-monomethyl ester -> 2 H2O + NADP+ + 13(1)-Oxo-magnesium-protoporphyrin IX 13-monomethyl ester  (cytosol)

15. magnesium-protoporphyrin-IX 13-monomethyl ester NADPH_oxygen oxidoreductase (hydroxylating) (MPOMOR), EC 1.14.13.81
   H+ + O2 + NADPH + 13(1)-Oxo-magnesium-protoporphyrin IX 13-monomethyl ester -> 2 H2O + NADP+ + Divinylprotochlorophyllide  (cytosol)

16. divinyl protochlorophyllide a 8-vinyl-reductase (DVOCHR), EC 1.3.1.75
   H+ + NADPH + Divinylprotochlorophyllide -> NADP+ + Protochlorophyllide  (cytosol)

17. magnesium-protoporphyrin-IX 13-monomethyl ester,NADPH (MPOMOR2)
   NADP+ + 13(1)-Oxo-magnesium-protoporphyrin IX 13-monomethyl ester -> H+ + NADPH + Divinylprotochlorophyllide  (cytosol)

18. magnesium-protoporphyrin-IX 13-monomethyl ester,NADPH (MPOMMM2)
   NADP+ + 13(1)-Hydroxy-magnesium-protoporphyrin IX 13-monomethyl ester -> H+ + NADPH + 13(1)-Oxo-magnesium-protoporphyrin IX 13-monomethyl ester  (cytosol)

19. magnesium-protoporphyrin-IX 13-monomethyl ester,NADPH_oxygen oxidoreductase (hydroxylating) (MPOMC1), EC 1.14.13.81
   H+ + O2 + NADPH + Magnesium protoporphyrin monomethyl ester -> H2O + NADP+ + 13(1)-Hydroxy-magnesium-protoporphyrin IX 13-monomethyl ester  (cytosol)